Cell Envelope Biosynthesis in Achromobacter xylosoxidans
Subsystem of Achromobacter xylosoxidans PCF1_G1387 (cristalzucsd/Achromobacter_xylosoxidans), a genome-scale metabolic model of Achromobacter xylosoxidans. It holds 116 reactions and 73 genes.
The model file names no subsystems; reactions are grouped by the subsystem or pathway that their identifiers have in BiGG, VMH, KEGG or MetaCyc, so a group may be only a fragment of its pathway.

1. Phosphoglucosamine mutase (PGAMT), EC 5.4.2.10
   D-Glucosamine 1-phosphate <-> D-Glucosamine 6-phosphate  (cytoplasm)
   Genes: fig|222.276.peg.5283
   Rhea 23427, 23425; KEGG R02060; MetaNetX MNXR102526

2. UTP-glucose-1-phosphate uridylyltransferase (irreversible) (GALUi), EC 2.7.7.9, 2.7.7.64
   H+ + UTP + D-Glucose 1-phosphate -> Diphosphate + UDPglucose  (cytoplasm)
   Genes: fig|222.276.peg.2960 or fig|222.276.peg.1171
   Rhea 19889, 19892; KEGG R00289; MetaNetX MNXR143121

3. UDPglucose 6-dehydrogenase (UDPGD), EC 1.1.1.22
   2 NAD+ + UDPglucose + H2O -> 3 H+ + 2 NADH + UDP-D-glucuronate  (cytoplasm)
   Genes: fig|222.276.peg.3738 or fig|222.276.peg.967
   Rhea 23598, 23599; KEGG R00286; MetaNetX MNXR141783

4. Undecaprenyl-phosphate glucose phosphotransferase (UDPGPT)
   UDPglucose + Undecaprenyl phosphate <-> Undecaprenol-diphosphate-glucose + UMP  (cytoplasm)
   Genes: fig|222.276.peg.5659

5. Glucosamine-1-phosphate N-acetyltransferase (G1PACT), EC 2.3.1.4, 2.3.1.157
   D-Glucosamine 1-phosphate + Acetyl-CoA -> H+ + N-Acetyl-D-glucosamine 1-phosphate + CoA  (cytoplasm)
   Genes: fig|222.276.peg.3740
   MetaNetX MNXR99841

6. UDP-N-acetylglucosamine diphosphorylase (UAGDP), EC 2.7.7.23
   H+ + N-Acetyl-D-glucosamine 1-phosphate + UTP -> Diphosphate + UDP-N-acetyl-D-glucosamine  (cytoplasm)
   Genes: fig|222.276.peg.3740
   MetaNetX MNXR105033

7. UDP-N-acetylglucosamine 1-carboxyvinyltransferase (UAGCVT), EC 2.5.1.7
   Phosphoenolpyruvate + UDP-N-acetyl-D-glucosamine -> Phosphate + UDP-N-acetyl-3-O-(1-carboxyvinyl)-D-glucosamine  (cytoplasm)
   Genes: fig|222.276.peg.418 or fig|222.276.peg.3786
   Rhea 18681, 18682; KEGG R00660; MetaNetX MNXR105032

8. UDP-N-acetylenolpyruvoylglucosamine reductase (UAPGR), EC 1.3.1.98
   H+ + UDP-N-acetyl-3-O-(1-carboxyvinyl)-D-glucosamine + NADPH -> UDP-N-acetylmuramate + NADP+  (cytoplasm)
   Genes: fig|222.276.peg.2921
   Rhea 12251, 12250; KEGG R03192; MetaNetX MNXR141027

9. UDP-N-acetylmuramoyl-L-alanine synthetase (UAMAS), EC 6.3.2.8
   UDP-N-acetylmuramate + ATP + L-Alanine -> H+ + ADP + Phosphate + UDP-N-acetylmuramoyl-L-alanine  (cytoplasm)
   Genes: fig|222.276.peg.3153
   Rhea 23372, 23374; KEGG R03193; MetaNetX MNXR141024

10. UDP-N-acetylmuramoyl-L-alanyl-D-glutamate synthetase (UAMAGS), EC 6.3.2.9
   ATP + UDP-N-acetylmuramoyl-L-alanine + D-Glutamate -> H+ + ADP + Phosphate + UDP-N-acetylmuramoyl-L-alanyl-D-glutamate  (cytoplasm)
   Genes: fig|222.276.peg.3156
   Rhea 16430, 16429; KEGG R02783; MetaNetX MNXR105038

11. UDP-N-acetylmuramoyl-L-alanyl-D-glutamyl-meso-2,6-diaminopimelate synthetase (UAAGDS), EC 6.3.2.13
   ATP + Meso-2,6-Diaminoheptanedioate + UDP-N-acetylmuramoyl-L-alanyl-D-glutamate -> H+ + ADP + Phosphate + UDP-N-acetylmuramoyl-L-alanyl-D-gamma-glutamyl-meso-2,6-diaminopimelate  (cytoplasm)
   Genes: fig|222.276.peg.3158
   MetaNetX MNXR105013

12. UDP-N-acetylmuramoyl-L-alanyl-D-glutamyl-meso-2,6-diaminopimeloyl-D-alanyl-D-alanine synthetase (UGMDDS), EC 6.3.2.10
   ATP + UDP-N-acetylmuramoyl-L-alanyl-D-gamma-glutamyl-meso-2,6-diaminopimelate + D-Alanyl-D-alanine -> H+ + ADP + Phosphate + UDP-N-acetylmuramoyl-L-alanyl-D-glutamyl-meso-2,6-diaminopimeloyl-D-alanyl-D-alanine  (cytoplasm)
   Genes: fig|222.276.peg.3158
   MetaNetX MNXR105094

13. Phospho-N-acetylmuramoyl-pentapeptide-transferase (meso-2,6-diaminopimelate) (PAPPT3), EC 2.7.8.13
   UDP-N-acetylmuramoyl-L-alanyl-D-glutamyl-meso-2,6-diaminopimeloyl-D-alanyl-D-alanine + Undecaprenyl phosphate -> UMP + Undecaprenyl-diphospho-N-acetylmuramoyl-L-alanyl-D-glutamyl-meso-2,6-diaminopimeloyl-D-alanyl-D-alanine  (cytoplasm)
   Genes: fig|222.276.peg.3157
   MetaNetX MNXR102373

14. UDP-N-acetylglucosamine-N-acetylmuramyl-(pentapeptide)pyrophosphoryl-undecaprenol N-acetylglucosamine transferase (UAGPT3), EC 2.4.1.227
   Undecaprenyl-diphospho-N-acetylmuramoyl-L-alanyl-D-glutamyl-meso-2,6-diaminopimeloyl-D-alanyl-D-alanine + UDP-N-acetyl-D-glucosamine -> H+ + Undecaprenyl-diphospho-N-acetylmuramoyl-(N-acetylglucosamine)-L-ala-D-glu-meso-2,6-diaminopimeloyl-D-ala-D-ala + UDP  (cytoplasm)
   Genes: fig|222.276.peg.3154
   Rhea 31228, 31227; KEGG R05032, R06174; MetaNetX MNXR139325

15. UDP-N-acetylglucosamine 2-epimerase (UAG2E), EC 5.1.3.14
   UDP-N-acetyl-D-glucosamine <-> UDP-N-acetyl-D-mannosamine  (cytoplasm)
   Genes: fig|222.276.peg.2528
   Rhea 17214, 17215; KEGG R00420; MetaNetX MNXR141025

16. UDP-N-acetyl-D-mannosamine oxidoreductase (UACMAMO), EC 1.1.1.336
   2 NAD+ + UDP-N-acetyl-D-mannosamine + H2O -> 3 H+ + UDP-N-acetyl-D-mannosaminouronate + 2 NADH  (cytoplasm)
   Genes: fig|222.276.peg.4721
   Rhea 25782, 25780; KEGG R03317; MetaNetX MNXR141283

17. UDP-N-acetylglucosamine:undecaprenylphosphate N-acetylglucosamine -1-phosphate transferase (ACGAMT)
   UDP-N-acetyl-D-glucosamine + Undecaprenyl phosphate -> UMP + Undecaprenyl diphospho N-acetyl-glucosamine  (cytoplasm)
   Genes: fig|222.276.peg.4720
   MetaNetX MNXR95251

18. Glutamine-fructose-6-phosphate transaminase (GF6PTA), EC 2.6.1.16
   L-Glutamine + D-Fructose 6-phosphate -> L-Glutamate + D-Glucosamine 6-phosphate  (cytoplasm)
   Genes: fig|222.276.peg.3735
   MetaNetX MNXR100107

19. Glutamate racemase (GLUR), EC 5.1.1.3
   D-Glutamate <-> L-Glutamate  (cytoplasm)
   Genes: fig|222.276.peg.5076
   Rhea 12813, 12814; KEGG R00260; MetaNetX MNXR100288

20. DTDP-4-amino-4,6-dideoxy-D-glucose transaminase (TDPAGTA), EC 2.6.1.59
   DTDP-4-dehydro-6-deoxy-D-glucose + L-Glutamate -> 2-Oxoglutarate + DTDP-4-amino-4,6-dideoxy-D-galactose  (cytoplasm)
   Genes: fig|222.276.peg.4188
   Rhea 28633, 28632; KEGG R04438; MetaNetX MNXR104758

21. Mannose-1-phosphate guanylyltransferase (GDP) (MAN1PT2), EC 2.7.7.22
   H+ + D-Mannose 1-phosphate + GDP -> Phosphate + GDP-D-mannose  (cytoplasm)
   Genes: fig|222.276.peg.5657
   Rhea 12906, 12908; KEGG R00883; MetaNetX MNXR101376

22. GDP-D-mannose dehydratase (GMAND), EC 4.2.1.47
   GDP-D-mannose -> H2O + GDP-4-dehydro-6-deoxy-D-mannose  (cytoplasm)
   Genes: fig|222.276.peg.5655
   Rhea 23823, 23822; KEGG R00888; MetaNetX MNXR100377

23. GDP-4-dehydro-6-deoxy-D-mannose epimerase (GDMANE), EC 5
   GDP-4-dehydro-6-deoxy-D-mannose -> GDP-4-oxo-L-fucose  (cytoplasm)
   Genes: fig|222.276.peg.5654
   MetaNetX MNXR100087

24. GDP-4-oxo-L-fucose reductase (GOFUCR), EC 1.1.1.271
   H+ + GDP-4-oxo-L-fucose + NADPH -> NADP+ + GDP-L-fucose  (cytoplasm)
   Genes: fig|222.276.peg.5654
   MetaNetX MNXR100393

25. GDP-mannose mannosyl hydrolase (GDPMNH)
   GDP-D-mannose + H2O -> H+ + GDP + D-Mannose  (cytoplasm)
   Genes: fig|222.276.peg.5658
   Rhea 28102, 28104; MetaNetX MNXR100091

26. Myo-inositol 1-phosphatase (MI1PP), EC 3.1.3.25
   1D-myo-Inositol 1-phosphate + H2O -> Phosphate + Myo-Inositol  (cytoplasm)
   Genes: fig|222.276.peg.3128 or fig|222.276.peg.5582
   Rhea 27670, 27671; KEGG R01185; MetaNetX MNXR101570

27. Fatty-acid-CoA ligase (hexadecanoate transport via vectoral Co-A coupling) (FACOAL160t2pp)
   Hexadecanoate (n-C16:0) [periplasm] + H+ [periplasm] + ATP [cytoplasm] + CoA [cytoplasm] -> H+ [cytoplasm] + Diphosphate [cytoplasm] + Palmitoyl-CoA (n-C16:0CoA) [cytoplasm] + AMP [cytoplasm]
   Genes: fig|222.276.peg.3129 or fig|222.276.peg.3077 or fig|222.276.peg.3014 or fig|222.276.peg.1680 or fig|222.276.peg.1664 or fig|222.276.peg.1265 or fig|222.276.peg.1146 or fig|222.276.peg.631 or fig|222.276.peg.326 or fig|222.276.peg.28 or fig|222.276.peg.5706 or fig|222.276.peg.5633 or fig|222.276.peg.5379 or fig|222.276.peg.5379 or fig|222.276.peg.5238 or fig|222.276.peg.4438 or fig|222.276.peg.4288
   Rhea 51716, 51719; MetaNetX MNXR99155

28. Fatty-acid-CoA thioesterase (hexadecanoate) (FACOAE160), EC 3.1.2.22, 3.1.2.2
   Palmitoyl-CoA (n-C16:0CoA) + H2O -> H+ + Hexadecanoate (n-C16:0) + CoA  (cytoplasm)
   Genes: fig|222.276.peg.3640
   Rhea 16648, 16645; KEGG R01274; MetaNetX MNXR99131

29. Acyl-[acyl-carrier-protein] synthetase  (n-C16:0) (AACPS3), EC 6.2.1.20
   ATP + Hexadecanoate (n-C16:0) + Acyl carrier protein -> Diphosphate + AMP + Palmitoyl-ACP (n-C16:0ACP)  (cytoplasm)
   Genes: fig|222.276.peg.2671
   MetaNetX MNXR95142

30. 3-oxoacyl-[acyl-carrier-protein] synthase (n-C18:0) (3OAS180), EC 2.3.1.41
   H+ + Malonyl-[acyl-carrier protein] + Palmitoyl-ACP (n-C16:0ACP) -> 3-Oxooctadecanoyl-[acyl-carrier protein] + CO2 + Acyl carrier protein  (cytoplasm)
   Genes: fig|222.276.peg.1813 or fig|222.276.peg.1810 or fig|222.276.peg.4148
   MetaNetX MNXR94961

31. 3-oxoacyl-[acyl-carrier-protein] reductase (n-C18:0) (3OAR180), EC 1.1.1.100
   H+ + NADPH + 3-Oxooctadecanoyl-[acyl-carrier protein] <-> (R)-3-Hydroxyoctadecanoyl-[acyl-carrier protein] + NADP+  (cytoplasm)
   Genes: fig|222.276.peg.2672 or fig|222.276.peg.1812
   MetaNetX MNXR94948

32. 3-hydroxyacyl-[acyl-carrier-protein] dehydratase (n-C18:0) (3HAD180), EC 4.2.1.61, 4.2.1.-, 2.3.1.-
   (R)-3-Hydroxyoctadecanoyl-[acyl-carrier protein] -> Trans-octadec-2-enoyl-[acyl-carrier protein] + H2O  (cytoplasm)
   Genes: fig|222.276.peg.1465
   KEGG R07764; MetaNetX MNXR94883

33. Enoyl-[acyl-carrier-protein] reductase (NADH) (n-C18:0) (EAR180x), EC 1.3.1.9
   H+ + Trans-octadec-2-enoyl-[acyl-carrier protein] + NADH -> NAD+ + Octadecanoyl-ACP (n-C18:0ACP)  (cytoplasm)
   Genes: fig|222.276.peg.3244 or fig|222.276.peg.893 or fig|222.276.peg.5148
   MetaNetX MNXR97859

34. Enoyl-[acyl-carrier-protein] reductase (NADPH) (n-C18:0) (EAR180y), EC 1.3.1.10
   H+ + Trans-octadec-2-enoyl-[acyl-carrier protein] + NADPH -> NADP+ + Octadecanoyl-ACP (n-C18:0ACP)  (cytoplasm)
   Genes: fig|222.276.peg.5347 or fig|222.276.peg.5147
   MetaNetX MNXR97860

35. Acyl-[acyl-carrier-protein] synthetase (n-C14:0) (AACPS1), EC 6.2.1.20
   ATP + Tetradecanoate (n-C14:0) + Acyl carrier protein -> Diphosphate + AMP + Myristoyl-ACP (n-C14:0ACP)  (cytoplasm)
   Genes: fig|222.276.peg.2671
   MetaNetX MNXR95138

36. 3-oxoacyl-[acyl-carrier-protein] synthase (n-C16:0) (3OAS160), EC 2.3.1.86
   H+ + Malonyl-[acyl-carrier protein] + Myristoyl-ACP (n-C14:0ACP) -> 3-Oxohexadecanoyl-[acyl-carrier protein] + CO2 + Acyl carrier protein  (cytoplasm)
   Genes: fig|222.276.peg.2670
   MetaNetX MNXR94959

37. 3-oxoacyl-[acyl-carrier-protein] reductase (n-C16:0) (3OAR160), EC 2.3.1.86, 2.3.1.-, 2.3.1.85, 1.1.1.100
   H+ + NADPH + 3-Oxohexadecanoyl-[acyl-carrier protein] <-> NADP+ + R-3-hydroxypalmitoyl-[acyl-carrier protein]  (cytoplasm)
   Genes: fig|222.276.peg.2672
   KEGG R04543; MetaNetX MNXR94946

38. 3-hydroxyacyl-[acyl-carrier-protein] dehydratase (n-C16:0) (3HAD160), EC 2.3.1.85, 2.3.1.86, 4.2.1.61, 4.2.1.59, 2.3.1.-
   R-3-hydroxypalmitoyl-[acyl-carrier protein] -> Trans-Hexadec-2-enoyl-[acyl-carrier protein] + H2O  (cytoplasm)
   Genes: fig|222.276.peg.1811 or fig|222.276.peg.1465
   KEGG R04544; MetaNetX MNXR94881

39. Enoyl-[acyl-carrier-protein] reductase (NADPH) (n-C16:0) (EAR160y), EC 1.3.1.10
   H+ + Trans-Hexadec-2-enoyl-[acyl-carrier protein] + NADPH -> NADP+ + Palmitoyl-ACP (n-C16:0ACP)  (cytoplasm)
   Genes: fig|222.276.peg.5148
   MetaNetX MNXR97856

40. Enoyl-[acyl-carrier-protein] reductase (NADH) (n-C16:0) (EAR160x), EC 1.3.1.9
   H+ + Trans-Hexadec-2-enoyl-[acyl-carrier protein] + NADH -> NAD+ + Palmitoyl-ACP (n-C16:0ACP)  (cytoplasm)
   Genes: fig|222.276.peg.3244 or fig|222.276.peg.893 or fig|222.276.peg.5148
   MetaNetX MNXR97855

41. Acyl-[acyl-carrier-protein] synthetase  (n-C14:1) (AACPS2), EC 6.2.1.20
   ATP + Tetradecenoate (n-C14:1) + Acyl carrier protein -> Cis-tetradec-7-enoyl-[acyl-carrier protein] (n-C14:1) + Diphosphate + AMP  (cytoplasm)
   Genes: fig|222.276.peg.2671
   MetaNetX MNXR95141

42. 3-oxoacyl-[acyl-carrier-protein] synthase (n-C16:1) (3OAS161), EC 2.3.1.41
   H+ + Cis-tetradec-7-enoyl-[acyl-carrier protein] (n-C14:1) + Malonyl-[acyl-carrier protein] -> 3-oxo-cis-palm-9-eoyl-[acyl-carrier protein] + CO2 + Acyl carrier protein  (cytoplasm)
   Genes: fig|222.276.peg.1813 or fig|222.276.peg.1810 or fig|222.276.peg.4148
   MetaNetX MNXR94960

43. 3-oxoacyl-[acyl-carrier-protein] reductase (n-C16:1) (3OAR161), EC 1.1.1.100
   H+ + 3-oxo-cis-palm-9-eoyl-[acyl-carrier protein] + NADPH -> (R)-3-hydroxy-cis-palm-9-eoyl-[acyl-carrier protein] + NADP+  (cytoplasm)
   Genes: fig|222.276.peg.2672 or fig|222.276.peg.1812
   MetaNetX MNXR94947

44. 3-hydroxyacyl-[acyl-carrier-protein] dehydratase (n-C16:1) (3HAD161), EC 4.2.1.61
   (R)-3-hydroxy-cis-palm-9-eoyl-[acyl-carrier protein] -> Trans-3-cis-9-palmitoleoyl-[acyl-carrier protein] + H2O  (cytoplasm)
   Genes: fig|222.276.peg.1465
   MetaNetX MNXR94882

45. Enoyl-[acyl-carrier-protein] reductase (NADH) (n-C16:1) (EAR161x), EC 1.3.1.9
   H+ + Trans-3-cis-9-palmitoleoyl-[acyl-carrier protein] + NADH -> NAD+ + Cis-hexadec-9-enoyl-[acyl-carrier protein] (n-C16:1)  (cytoplasm)
   Genes: fig|222.276.peg.3244 or fig|222.276.peg.893 or fig|222.276.peg.5148
   MetaNetX MNXR97857

46. 3-oxoacyl-[acyl-carrier-protein] synthase (n-C18:1) (3OAS181), EC 2.3.1.179
   H+ + Cis-hexadec-9-enoyl-[acyl-carrier protein] (n-C16:1) + Malonyl-[acyl-carrier protein] -> 3-oxo-cis-vacc-11-enoyl-[acyl-carrier protein] + CO2 + Acyl carrier protein  (cytoplasm)
   Genes: fig|222.276.peg.2670 or fig|222.276.peg.746
   MetaNetX MNXR94962

47. 3-oxoacyl-[acyl-carrier-protein] reductase (n-C18:1) (3OAR181), EC 1.1.1.100
   H+ + 3-oxo-cis-vacc-11-enoyl-[acyl-carrier protein] + NADPH -> NADP+ + (R)-3-hydroxy-cis-vacc-11-enoyl-[acyl-carrier protein]  (cytoplasm)
   Genes: fig|222.276.peg.2672 or fig|222.276.peg.1812
   MetaNetX MNXR94949

48. 3-hydroxyacyl-[acyl-carrier-protein] dehydratase (n-C18:1) (3HAD181), EC 4.2.1.61
   (R)-3-hydroxy-cis-vacc-11-enoyl-[acyl-carrier protein] -> Trans-3-cis-11-vacceoyl-[acyl-carrier protein] + H2O  (cytoplasm)
   Genes: fig|222.276.peg.1465
   MetaNetX MNXR94884

49. Enoyl-[acyl-carrier-protein] reductase (NADH) (n-C18:1) (EAR181x), EC 1.3.1.9
   H+ + Trans-3-cis-11-vacceoyl-[acyl-carrier protein] + NADH -> NAD+ + Cis-octadec-11-enoyl-[acyl-carrier protein] (n-C18:1)  (cytoplasm)
   Genes: fig|222.276.peg.3244 or fig|222.276.peg.893 or fig|222.276.peg.5148
   MetaNetX MNXR97861

50. Enoyl-[acyl-carrier-protein] reductase (NADPH) (n-C18:1) (EAR181y), EC 1.3.1.10
   H+ + Trans-3-cis-11-vacceoyl-[acyl-carrier protein] + NADPH -> NADP+ + Cis-octadec-11-enoyl-[acyl-carrier protein] (n-C18:1)  (cytoplasm)
   Genes: fig|222.276.peg.5148
   MetaNetX MNXR97862

51. Acyl-[acyl-carrier-protein] synthetase  (n-C16:1) (AACPS4)
   Hexadecenoate (n-C16:1) + ATP + Acyl carrier protein -> Cis-hexadec-9-enoyl-[acyl-carrier protein] (n-C16:1) + Diphosphate + AMP  (cytoplasm)
   Genes: fig|222.276.peg.2671
   MetaNetX MNXR95143

52. Acyl-[acyl-carrier-protein] synthetase  (n-C18:1) (AACPS5)
   Octadecenoate (n-C18:1) + ATP + Acyl carrier protein -> Diphosphate + Cis-octadec-11-enoyl-[acyl-carrier protein] (n-C18:1) + AMP  (cytoplasm)
   Genes: fig|222.276.peg.2671
   MetaNetX MNXR95144

53. Acyl-[acyl-carrier-protein] synthetase  (n-C10:0) (AACPS8), EC 6.2.1.20
   Decanoate (n-C10:0) + ATP + Acyl carrier protein -> Diphosphate + Decanoyl-ACP (n-C10:0ACP) + AMP  (cytoplasm)
   Genes: fig|222.276.peg.2429
   MetaNetX MNXR95147

54. 3-oxoacyl-[acyl-carrier-protein] synthase (n-C12:0) (3OAS120), EC 2.3.1.86
   H+ + Decanoyl-ACP (n-C10:0ACP) + Malonyl-[acyl-carrier protein] -> 3-Oxododecanoyl-[acyl-carrier protein] + CO2 + Acyl carrier protein  (cytoplasm)
   Genes: fig|222.276.peg.2670
   MetaNetX MNXR94955

55. 3-oxoacyl-[acyl-carrier-protein] reductase (n-C12:0) (3OAR120), EC 2.3.1.86, 2.3.1.-, 2.3.1.85, 1.1.1.100
   H+ + NADPH + 3-Oxododecanoyl-[acyl-carrier protein] <-> NADP+ + (R)-3-Hydroxydodecanoyl-[acyl-carrier protein]  (cytoplasm)
   Genes: fig|222.276.peg.2672
   KEGG R04964; MetaNetX MNXR94942

56. 3-hydroxyacyl-[acyl-carrier-protein] dehydratase (n-C12:0) (3HAD120), EC 2.3.1.85, 4.2.1.58, 4.2.1.60, 2.3.1.86, 4.2.1.61, 4.2.1.59, 2.3.1.-
   (R)-3-Hydroxydodecanoyl-[acyl-carrier protein] -> H2O + Trans-Dodec-2-enoyl-[acyl-carrier protein]  (cytoplasm)
   Genes: fig|222.276.peg.1465
   KEGG R04965; MetaNetX MNXR94877

57. Enoyl-[acyl-carrier-protein] reductase (NADPH) (n-C12:0) (EAR120y), EC 2.3.1.86
   H+ + Trans-Dodec-2-enoyl-[acyl-carrier protein] + NADPH -> NADP+ + Dodecanoyl-ACP (n-C12:0ACP)  (cytoplasm)
   Genes: fig|222.276.peg.5148
   MetaNetX MNXR97848

58. 3-oxoacyl-[acyl-carrier-protein] synthase (n-C14:0) (3OAS140), EC 2.3.1.86
   H+ + Dodecanoyl-ACP (n-C12:0ACP) + Malonyl-[acyl-carrier protein] -> 3-Oxotetradecanoyl-[acyl-carrier protein] + CO2 + Acyl carrier protein  (cytoplasm)
   Genes: fig|222.276.peg.2670
   MetaNetX MNXR94957

59. 3-oxoacyl-[acyl-carrier-protein] reductase (n-C14:0) (3OAR140), EC 2.3.1.86, 2.3.1.-, 2.3.1.85, 1.1.1.100
   H+ + NADPH + 3-Oxotetradecanoyl-[acyl-carrier protein] <-> NADP+ + (R)-3-Hydroxytetradecanoyl-[acyl-carrier protein]  (cytoplasm)
   Genes: fig|222.276.peg.2672
   KEGG R04566; MetaNetX MNXR94944

60. 3-hydroxyacyl-[acyl-carrier-protein] dehydratase (n-C14:0) (3HAD140), EC 2.3.1.85, 2.3.1.86, 4.2.1.61, 4.2.1.59, 2.3.1.-
   (R)-3-Hydroxytetradecanoyl-[acyl-carrier protein] -> H2O + Trans-Tetradec-2-enoyl-[acyl-carrier protein]  (cytoplasm)
   Genes: fig|222.276.peg.1811 or fig|222.276.peg.1465
   KEGG R04568; MetaNetX MNXR94879

61. Enoyl-[acyl-carrier-protein] reductase (NADH) (n-C14:0) (EAR140x), EC 2.3.1.-
   H+ + Trans-Tetradec-2-enoyl-[acyl-carrier protein] + NADH -> NAD+ + Myristoyl-ACP (n-C14:0ACP)  (cytoplasm)
   Genes: fig|222.276.peg.5148
   MetaNetX MNXR97851

62. Enoyl-[acyl-carrier-protein] reductase (NADPH) (n-C14:0) (EAR140y), EC 2.3.1.86
   H+ + Trans-Tetradec-2-enoyl-[acyl-carrier protein] + NADPH -> NADP+ + Myristoyl-ACP (n-C14:0ACP)  (cytoplasm)
   Genes: fig|222.276.peg.5148
   MetaNetX MNXR97852

63. Acyl-[acyl-carrier-protein] synthetase  (n-C8:0) (AACPS9), EC 6.2.1.
   Octanoate (n-C8:0) + ATP + Acyl carrier protein -> Diphosphate + Octanoyl-ACP (n-C8:0ACP) + AMP  (cytoplasm)
   Genes: fig|222.276.peg.2671 and fig|222.276.peg.3408
   MetaNetX MNXR95148

64. 3-oxoacyl-[acyl-carrier-protein] synthase (n-C10:0) (3OAS100), EC 2.3.1.86
   H+ + Octanoyl-ACP (n-C8:0ACP) + Malonyl-[acyl-carrier protein] -> 3-Oxodecanoyl-[acyl-carrier protein] + CO2 + Acyl carrier protein  (cytoplasm)
   Genes: fig|222.276.peg.2670
   MetaNetX MNXR94954

65. 3-oxoacyl-[acyl-carrier-protein] reductase (n-C10:0) (3OAR100), EC 2.3.1.86, 2.3.1.-, 2.3.1.85, 1.1.1.100
   H+ + 3-Oxodecanoyl-[acyl-carrier protein] + NADPH <-> NADP+ + (R)-3-Hydroxydecanoyl-[acyl-carrier protein]  (cytoplasm)
   Genes: fig|222.276.peg.2672 or fig|222.276.peg.1812
   KEGG R04534; MetaNetX MNXR94941

66. 3-hydroxyacyl-[acyl-carrier-protein] dehydratase (n-C10:0) (3HAD100), EC 2.3.1.85, 4.2.1.58, 4.2.1.60, 2.3.1.86, 4.2.1.61, 4.2.1.59, 2.3.1.-
   (R)-3-Hydroxydecanoyl-[acyl-carrier protein] -> Trans-Dec-2-enoyl-[acyl-carrier protein] + H2O  (cytoplasm)
   Genes: fig|222.276.peg.1811 or fig|222.276.peg.1465
   KEGG R04535; MetaNetX MNXR94876

67. Enoyl-[acyl-carrier-protein] reductase (NADPH) (n-C10:0) (EAR100y), EC 2.3.1.86
   H+ + Trans-Dec-2-enoyl-[acyl-carrier protein] + NADPH -> NADP+ + Decanoyl-ACP (n-C10:0ACP)  (cytoplasm)
   Genes: fig|222.276.peg.5148
   MetaNetX MNXR97846

68. Enoyl-[acyl-carrier-protein] reductase (NADH) (n-C10:0) (EAR100x), EC 2.3.1.-
   H+ + Trans-Dec-2-enoyl-[acyl-carrier protein] + NADH -> NAD+ + Decanoyl-ACP (n-C10:0ACP)  (cytoplasm)
   Genes: fig|222.276.peg.5148
   MetaNetX MNXR97845

69. Acyl-[acyl-carrier-protein] synthetase  (n-C18:0) (AACPS6), EC 6.2.1.20
   Octadecanoate (n-C18:0) + ATP + Acyl carrier protein -> Diphosphate + Octadecanoyl-ACP (n-C18:0ACP) + AMP  (cytoplasm)
   Genes: fig|222.276.peg.2671
   MetaNetX MNXR95145

70. Acyl-[acyl-carrier-protein] synthetase  (n-C12:0) (AACPS7), EC 6.2.1.
   ATP + Dodecanoate (n-C12:0) + Acyl carrier protein -> Diphosphate + Dodecanoyl-ACP (n-C12:0ACP) + AMP  (cytoplasm)
   Genes: fig|222.276.peg.2671
   MetaNetX MNXR95146

71. Enoyl-[acyl-carrier-protein] reductase (NADH) (n-C12:0) (EAR120x), EC 2.3.1.-
   H+ + Trans-Dodec-2-enoyl-[acyl-carrier protein] + NADH -> NAD+ + Dodecanoyl-ACP (n-C12:0ACP)  (cytoplasm)
   Genes: fig|222.276.peg.5148
   MetaNetX MNXR97847

72. Enoyl-[acyl-carrier-protein] reductase (NADPH) (n-C16:1) (EAR161y), EC 1.3.1.10
   H+ + Trans-3-cis-9-palmitoleoyl-[acyl-carrier protein] + NADPH -> Cis-hexadec-9-enoyl-[acyl-carrier protein] (n-C16:1) + NADP+  (cytoplasm)
   Genes: fig|222.276.peg.5148
   MetaNetX MNXR97858

73. Fatty-acid-CoA ligase (octadecanoate transport via vectoral Co-A coupling) (FACOAL180t2pp)
   H+ [periplasm] + ATP [cytoplasm] + Octadecanoate (n-C18:0) [periplasm] + CoA [cytoplasm] -> H+ [cytoplasm] + Diphosphate [cytoplasm] + Stearoyl-CoA (n-C18:0CoA) [cytoplasm] + AMP [cytoplasm]
   Genes: fig|222.276.peg.3129 or fig|222.276.peg.3077 or fig|222.276.peg.3014 or fig|222.276.peg.1680 or fig|222.276.peg.1664 or fig|222.276.peg.1265 or fig|222.276.peg.1146 or fig|222.276.peg.631 or fig|222.276.peg.326 or fig|222.276.peg.28 or fig|222.276.peg.5706 or fig|222.276.peg.5633 or fig|222.276.peg.5379 or fig|222.276.peg.5379 or fig|222.276.peg.5238 or fig|222.276.peg.4438 or fig|222.276.peg.4288
   Rhea 51723, 51720; MetaNetX MNXR99167

74. Fatty-acid-CoA thioesterase (octadecanoate) (FACOAE180), EC 3.1.2.2
   H2O + Stearoyl-CoA (n-C18:0CoA) -> H+ + Octadecanoate (n-C18:0) + CoA  (cytoplasm)
   Genes: fig|222.276.peg.3085
   Rhea 30142, 30140; KEGG R08174; MetaNetX MNXR99133

75. Undecaprenyl-diphosphatase (UDCPDP)
   Undecaprenyl diphosphate + H2O -> H+ + Phosphate + Undecaprenyl phosphate  (cytoplasm)
   Genes: fig|222.276.peg.5040 or fig|222.276.peg.5584
   Rhea 17069, 17070; MetaNetX MNXR105042

76. Undecaprenyl-diphosphatase (periplasm) (UDCPDPpp)
   Undecaprenyl diphosphate + H2O -> H+ + Undecaprenyl phosphate + Phosphate  (periplasm)
   Genes: fig|222.276.peg.5040 or fig|222.276.peg.5584
   Rhea 17069, 17070; MetaNetX MNXR105042

77. Fatty-acid-CoA ligase (octanoate transport via vectoral Co-A coupling) (FACOAL80t2pp)
   H+ [periplasm] + ATP [cytoplasm] + Octanoate (n-C8:0) [periplasm] + CoA [cytoplasm] -> H+ [cytoplasm] + Octanoyl-CoA (n-C8:0CoA) [cytoplasm] + Diphosphate [cytoplasm] + AMP [cytoplasm]
   Genes: fig|222.276.peg.5238 or fig|222.276.peg.5633
   Rhea 51824, 51825; MetaNetX MNXR99206

78. Fatty-acid-CoA ligase (hexanoate transport via vectoral Co-A coupling) (FACOAL60t2pp)
   H+ [periplasm] + ATP [cytoplasm] + Hexanoate (n-C6:0) [periplasm] + CoA [cytoplasm] -> H+ [cytoplasm] + Diphosphate [cytoplasm] + Hexanoyl-CoA (n-C6:0CoA) [cytoplasm] + AMP [cytoplasm]
   Genes: fig|222.276.peg.5238 or fig|222.276.peg.5633
   MetaNetX MNXR99204

79. Fatty-acid-CoA ligase (decanoate transport via vectoral Co-A coupling) (FACOAL100t2pp)
   H+ [periplasm] + ATP [cytoplasm] + CoA [cytoplasm] + Decanoate (n-C10:0) [periplasm] -> H+ [cytoplasm] + Diphosphate [cytoplasm] + Decanoyl-CoA (n-C10:0CoA) [cytoplasm] + AMP [cytoplasm]
   Genes: fig|222.276.peg.5238 or fig|222.276.peg.5633
   MetaNetX MNXR99142

80. Fatty-acid-CoA thioesterase (decanoate) (FACOAE100), EC 3.1.2.2
   H2O + Decanoyl-CoA (n-C10:0CoA) -> Decanoate (n-C10:0) + H+ + CoA  (cytoplasm)
   Genes: fig|222.276.peg.886
   MetaNetX MNXR99127

81. Fatty-acid-CoA ligase (dodecanoate transport via vectoral Co-A coupling) (FACOAL120t2pp)
   H+ [periplasm] + ATP [cytoplasm] + Dodecanoate (n-C12:0) [periplasm] + CoA [cytoplasm] -> H+ [cytoplasm] + Dodecanoyl-CoA (n-C12:0CoA) [cytoplasm] + Diphosphate [cytoplasm] + AMP [cytoplasm]
   Genes: fig|222.276.peg.5238 or fig|222.276.peg.5633
   MetaNetX MNXR99144

82. Fatty-acid-CoA thioesterase (dodecanoate) (FACOAE120), EC 3.1.2.2
   Dodecanoyl-CoA (n-C12:0CoA) + H2O -> H+ + Dodecanoate (n-C12:0) + CoA  (cytoplasm)
   MetaNetX MNXR99128

83. D-alanine-D-alanine ligase (reversible) (ALAALAr), EC 6.3.2.4
   ATP + 2 D-Alanine <-> H+ + ADP + Phosphate + D-Alanyl-D-alanine  (cytoplasm)
   Genes: fig|222.276.peg.3152
   Rhea 11226, 11224; KEGG R01150; MetaNetX MNXR95678

84. Fatty-acid-CoA ligase (octadecenoate transport via vectoral Co-A coupling) (FACOAL181t2pp)
   Octadecenoate (n-C18:1) [periplasm] + H+ [periplasm] + ATP [cytoplasm] + CoA [cytoplasm] -> H+ [cytoplasm] + Octadecenoyl-CoA (n-C18:1CoA) [cytoplasm] + Diphosphate [cytoplasm] + AMP [cytoplasm]
   Genes: fig|222.276.peg.5238 or fig|222.276.peg.5633
   MetaNetX MNXR99173

85. Fatty-acid-CoA ligase (tetradecenoate transport via vectoral Co-A coupling) (FACOAL141t2pp)
   H+ [periplasm] + ATP [cytoplasm] + Tetradecenoate (n-C14:1) [periplasm] + CoA [cytoplasm] -> H+ [cytoplasm] + Tetradecenoyl-CoA (n-C14:1CoA) [cytoplasm] + Diphosphate [cytoplasm] + AMP [cytoplasm]
   Genes: fig|222.276.peg.5238 or fig|222.276.peg.5633
   MetaNetX MNXR99149

86. Fatty-acid-CoA ligase (hexadecenoate transport via vectoral Co-A coupling) (FACOAL161t2pp)
   H+ [periplasm] + ATP [cytoplasm] + CoA [cytoplasm] + Hexadecenoate (n-C16:1) [periplasm] -> H+ [cytoplasm] + Hexadecenoyl-CoA (n-C16:1CoA) [cytoplasm] + Diphosphate [cytoplasm] + AMP [cytoplasm]
   Genes: fig|222.276.peg.5238 or fig|222.276.peg.5633
   MetaNetX MNXR99158

87. Fatty-acid-CoA thioesterase (hexadecenoate) (FACOAE161)
   Hexadecenoyl-CoA (n-C16:1CoA) + H2O -> H+ + Hexadecenoate (n-C16:1) + CoA  (cytoplasm)
   Genes: fig|222.276.peg.3640
   MetaNetX MNXR99132

88. 3-oxoacyl-[acyl-carrier-protein] synthase (n-C12:1) (3OAS121), EC 2.3.1.41
   H+ + Malonyl-[acyl-carrier protein] + Cis-dec-3-enoyl-[acyl-carrier protein] (n-C10:1) -> 3-oxo-cis-dodec-5-enoyl-[acyl-carrier protein] + CO2 + Acyl carrier protein  (cytoplasm)
   Genes: fig|222.276.peg.1813 or fig|222.276.peg.1810 or fig|222.276.peg.4148
   MetaNetX MNXR94956

89. 3-oxoacyl-[acyl-carrier-protein] reductase (n-C12:1) (3OAR121), EC 1.1.1.100
   3-oxo-cis-dodec-5-enoyl-[acyl-carrier protein] + H+ + NADPH -> NADP+ + (R)-3-hydroxy-cis-dodec-5-enoyl-[acyl-carrier protein]  (cytoplasm)
   Genes: fig|222.276.peg.2672 or fig|222.276.peg.1812
   MetaNetX MNXR94943

90. 3-hydroxyacyl-[acyl-carrier-protein] dehydratase (n-C12:1) (3HAD121), EC 4.2.1.61
   (R)-3-hydroxy-cis-dodec-5-enoyl-[acyl-carrier protein] -> Trans-3-cis-5-dodecenoyl-[acyl-carrier protein] + H2O  (cytoplasm)
   Genes: fig|222.276.peg.1465
   MetaNetX MNXR94878

91. Enoyl-[acyl-carrier-protein] reductase (NADPH) (n-C12:1) (EAR121y), EC 1.3.1.10
   H+ + Trans-3-cis-5-dodecenoyl-[acyl-carrier protein] + NADPH -> NADP+ + Cis-dodec-5-enoyl-[acyl-carrier protein] (n-C12:1)  (cytoplasm)
   Genes: fig|222.276.peg.5148
   MetaNetX MNXR97850

92. 3-oxoacyl-[acyl-carrier-protein] synthase (n-C14:1) (3OAS141), EC 2.3.1.41
   H+ + Cis-dodec-5-enoyl-[acyl-carrier protein] (n-C12:1) + Malonyl-[acyl-carrier protein] -> CO2 + 3-oxo-cis-myristol-7-eoyl-[acyl-carrier protein] + Acyl carrier protein  (cytoplasm)
   Genes: fig|222.276.peg.1813 or fig|222.276.peg.1810 or fig|222.276.peg.4148
   MetaNetX MNXR94958

93. 3-oxoacyl-[acyl-carrier-protein] reductase (n-C14:1) (3OAR141), EC 1.1.1.100
   H+ + NADPH + 3-oxo-cis-myristol-7-eoyl-[acyl-carrier protein] -> NADP+ + (R)-3-hydroxy-cis-myristol-7-eoyl-[acyl-carrier protein]  (cytoplasm)
   Genes: fig|222.276.peg.2672 or fig|222.276.peg.1812
   MetaNetX MNXR94945

94. 3-hydroxyacyl-[acyl-carrier-protein] dehydratase (n-C14:1) (3HAD141), EC 4.2.1.61
   (R)-3-hydroxy-cis-myristol-7-eoyl-[acyl-carrier protein] -> Trans-3-cis-7-myristoleoyl-[acyl-carrier protein] + H2O  (cytoplasm)
   Genes: fig|222.276.peg.1465
   MetaNetX MNXR94880

95. Enoyl-[acyl-carrier-protein] reductase (NADPH) (n-C14:1) (EAR141y), EC 1.3.1.10
   H+ + Trans-3-cis-7-myristoleoyl-[acyl-carrier protein] + NADPH -> Cis-tetradec-7-enoyl-[acyl-carrier protein] (n-C14:1) + NADP+  (cytoplasm)
   Genes: fig|222.276.peg.5148
   MetaNetX MNXR97854

96. Enoyl-[acyl-carrier-protein] reductase (NADH) (n-C14:1) (EAR141x), EC 1.3.1.9
   H+ + Trans-3-cis-7-myristoleoyl-[acyl-carrier protein] + NADH -> NAD+ + Cis-tetradec-7-enoyl-[acyl-carrier protein] (n-C14:1)  (cytoplasm)
   Genes: fig|222.276.peg.3244 or fig|222.276.peg.893 or fig|222.276.peg.5148
   MetaNetX MNXR97853

97. Enoyl-[acyl-carrier-protein] reductase (NADH) (n-C12:1) (EAR121x), EC 1.3.1.9
   H+ + Trans-3-cis-5-dodecenoyl-[acyl-carrier protein] + NADH -> NAD+ + Cis-dodec-5-enoyl-[acyl-carrier protein] (n-C12:1)  (cytoplasm)
   Genes: fig|222.276.peg.3244 or fig|222.276.peg.893 or fig|222.276.peg.5148
   MetaNetX MNXR97849

98. 3-oxoacyl-[acyl-carrier-protein] reductase (n-C4:0) (3OAR40), EC 1.1.1.100
   H+ + Acetoacetyl-ACP + NADPH <-> NADP+ + (3R)-3-Hydroxyacyl-[acyl-carrier protein]  (cytoplasm)
   Genes: fig|222.276.peg.2672 or fig|222.276.peg.1812
   MetaNetX MNXR94950

99. 3-hydroxyacyl-[acyl-carrier-protein] dehydratase (n-C4:0) (3HAD40), EC 4.2.1.58
   (3R)-3-Hydroxyacyl-[acyl-carrier protein] -> H2O + But-2-enoyl-[acyl-carrier protein]  (cytoplasm)
   Genes: fig|222.276.peg.1465
   MetaNetX MNXR94885

100. Enoyl-[acyl-carrier-protein] reductase (NADPH) (n-C4:0) (EAR40y), EC 2.3.1.86
   H+ + NADPH + But-2-enoyl-[acyl-carrier protein] -> Butyryl-ACP (n-C4:0ACP) + NADP+  (cytoplasm)
   Genes: fig|222.276.peg.5148
   MetaNetX MNXR97864

101. 3-oxoacyl-[acyl-carrier-protein] synthase (n-C6:0) (3OAS60), EC 2.3.1.86
   H+ + Butyryl-ACP (n-C4:0ACP) + Malonyl-[acyl-carrier protein] -> 3-Oxohexanoyl-[acyl-carrier protein] + CO2 + Acyl carrier protein  (cytoplasm)
   Genes: fig|222.276.peg.2670
   MetaNetX MNXR94963

102. 3-oxoacyl-[acyl-carrier-protein] reductase (n-C6:0) (3OAR60), EC 2.3.1.86, 2.3.1.-, 2.3.1.85, 1.1.1.100
   3-Oxohexanoyl-[acyl-carrier protein] + H+ + NADPH <-> NADP+ + (R)-3-Hydroxyhexanoyl-[acyl-carrier protein]  (cytoplasm)
   Genes: fig|222.276.peg.2672 or fig|222.276.peg.1812
   KEGG R04953; MetaNetX MNXR94952

103. 3-hydroxyacyl-[acyl-carrier-protein] dehydratase (n-C6:0) (3HAD60), EC 2.3.1.85, 4.2.1.58, 2.3.1.86, 4.2.1.59, 2.3.1.-
   (R)-3-Hydroxyhexanoyl-[acyl-carrier protein] -> Trans-Hex-2-enoyl-[acyl-carrier protein] + H2O  (cytoplasm)
   Genes: fig|222.276.peg.1811 or fig|222.276.peg.1465
   KEGG R04954; MetaNetX MNXR94887

104. Enoyl-[acyl-carrier-protein] reductase (NADPH) (n-C6:0) (EAR60y), EC 2.3.1.86
   H+ + Trans-Hex-2-enoyl-[acyl-carrier protein] + NADPH -> Hexanoyl-ACP (n-C6:0ACP) + NADP+  (cytoplasm)
   Genes: fig|222.276.peg.5148
   MetaNetX MNXR97866

105. 3-oxoacyl-[acyl-carrier-protein] synthase (n-C8:0) (3OAS80), EC 2.3.1.86
   H+ + Hexanoyl-ACP (n-C6:0ACP) + Malonyl-[acyl-carrier protein] -> CO2 + 3-Oxooctanoyl-[acyl-carrier protein] + Acyl carrier protein  (cytoplasm)
   Genes: fig|222.276.peg.2670
   MetaNetX MNXR94964

106. 3-oxoacyl-[acyl-carrier-protein] reductase (n-C8:0) (3OAR80), EC 2.3.1.86, 2.3.1.-, 2.3.1.85, 1.1.1.100
   H+ + NADPH + 3-Oxooctanoyl-[acyl-carrier protein] <-> (R)-3-Hydroxyoctanoyl-[acyl-carrier protein] + NADP+  (cytoplasm)
   Genes: fig|222.276.peg.2672 or fig|222.276.peg.1812
   KEGG R04536; MetaNetX MNXR94953

107. 3-hydroxyacyl-[acyl-carrier-protein] dehydratase (n-C8:0) (3HAD80), EC 2.3.1.85, 4.2.1.58, 2.3.1.86, 4.2.1.61, 4.2.1.59, 2.3.1.-
   (R)-3-Hydroxyoctanoyl-[acyl-carrier protein] -> Trans-Oct-2-enoyl-[acyl-carrier protein] + H2O  (cytoplasm)
   Genes: fig|222.276.peg.1465
   KEGG R04537; MetaNetX MNXR94888

108. Enoyl-[acyl-carrier-protein] reductase (NADPH) (n-C8:0) (EAR80y), EC 2.3.1.86
   H+ + Trans-Oct-2-enoyl-[acyl-carrier protein] + NADPH -> NADP+ + Octanoyl-ACP (n-C8:0ACP)  (cytoplasm)
   Genes: fig|222.276.peg.5148
   MetaNetX MNXR97868

109. Enoyl-[acyl-carrier-protein] reductase (NADH) (n-C8:0) (EAR80x), EC 2.3.1.-
   H+ + Trans-Oct-2-enoyl-[acyl-carrier protein] + NADH -> NAD+ + Octanoyl-ACP (n-C8:0ACP)  (cytoplasm)
   Genes: fig|222.276.peg.5148
   MetaNetX MNXR97867

110. Enoyl-[acyl-carrier-protein] reductase (NADH) (n-C6:0) (EAR60x), EC 2.3.1.-
   H+ + Trans-Hex-2-enoyl-[acyl-carrier protein] + NADH -> Hexanoyl-ACP (n-C6:0ACP) + NAD+  (cytoplasm)
   Genes: fig|222.276.peg.5148
   MetaNetX MNXR97865

111. Enoyl-[acyl-carrier-protein] reductase (NADH) (n-C4:0) (EAR40x), EC 2.3.1.-
   H+ + But-2-enoyl-[acyl-carrier protein] + NADH -> NAD+ + Butyryl-ACP (n-C4:0ACP)  (cytoplasm)
   Genes: fig|222.276.peg.5148
   MetaNetX MNXR97863

112. ?-D-xyloside xylohydrolase (XYHDL)
   Isoprimeverose + H2O -> D-Glucose + D-Xylose  (cytoplasm)
   Genes: fig|222.276.peg.3125

113. Glucose-1-phosphate thymidylyltransferase (G1PTT), EC 2.7.7.24
   H+ + DTTP + D-Glucose 1-phosphate -> Diphosphate + DTDPglucose  (cytoplasm)
   Genes: fig|222.276.peg.3095 or fig|222.276.peg.4161
   Rhea 15226, 15227; KEGG R02328; MetaNetX MNXR99846

114. DTDPglucose 4,6-dehydratase (TDPGDH), EC 4.2.1.46
   DTDPglucose -> DTDP-4-dehydro-6-deoxy-D-glucose + H2O  (cytoplasm)
   Genes: fig|222.276.peg.4159 or fig|222.276.peg.4159
   Rhea 17221, 17222; KEGG R06513; MetaNetX MNXR104761

115. DTDP-4-dehydrorhamnose 3,5-epimerase (TDPDRE), EC 5.1.3.13
   DTDP-4-dehydro-6-deoxy-D-glucose -> DTDP-4-dehydro-6-deoxy-L-mannose  (cytoplasm)
   Genes: fig|222.276.peg.4162
   Rhea 16970, 16969; KEGG R06514; MetaNetX MNXR104759

116. DTDP-4-dehydrorhamnose reductase (TDPDRR), EC 1.1.1.133
   H+ + NADPH + DTDP-4-dehydro-6-deoxy-L-mannose -> NADP+ + DTDP-L-rhamnose  (cytoplasm)
   Genes: fig|222.276.peg.1896 or fig|222.276.peg.4160
   Rhea 21796, 21797; KEGG R02777; MetaNetX MNXR104760